m9-EX_glc_e7.44-EX_h2o2_e0.5-oxidative_stress_7minContext_Model (extrevaro/e-merlin): Cofactor and Prosthetic Group Biosynthesis, Queuosine biosynthesis
Organism: Pseudomonas putida KT2440
3 reactions and 1 gene.
The model file names no subsystems; reactions are grouped by the subsystem or pathway that their identifiers have in BiGG, VMH, KEGG or MetaCyc, so a group may be only a fragment of its pathway.

1. Epoxyqueuosine reductase  trnahis
   H+ + NADH + L Histidyl tRNA His epoxyqueuosine34 -> H2O + NAD+ + L Histidyl tRNA His queuosine34  (cytosol)
   Genes: PP_4900

2. Epoxyqueuosine reductase  trnatyr
   H+ + NADH + Trnatyr epoxyqueuosine34 -> H2O + NAD+ + TRNA tyr queuosine34  (cytosol)
   Genes: PP_4900

3. Epoxyqueuosine reductase  trnaasp
   H+ + NADH + Trnaasp epoxyqueuosine34 -> H2O + NAD+ + TRNA asp queuosine34  (cytosol)
   Genes: PP_4900